4-aminophenol degradation in an organism or community that the file does not name
Subsystem of filtered-Reactions.tbl (DriesClose/Validation-PaRMMoSaHN), a genome-scale metabolic model of an organism or community that the file does not name. It holds 3 reactions and 3 genes.

reaction | equation | compartment | EC | gene rule | PMID
rxn02141_c0: 3-oxoadipate:NAD+ oxidoreductase | H+ + NADH + Maleylacetate → NAD + 3-Oxoadipate | cytosol | 1.3.1.32 | EGBHEG_04120 or EGBHEG_26430 or EGBHEG_26450 | -
rxn02142_c0: 3-oxoadipate:NADP+ oxidoreductase | H+ + NADPH + Maleylacetate → NADP + 3-Oxoadipate | cytosol | 1.3.1.32 | EGBHEG_04120 or EGBHEG_26430 or EGBHEG_26450 | -
rxn16086_c0: maleylacetate reductase | H+ + NADH + 5-Methylmaleylacetate → NAD + 2-Methyl-3-oxoadipate | cytosol | 1.3.1.32 | EGBHEG_04120 or EGBHEG_26430 or EGBHEG_26450 | -

Genes: EGBHEG_04120, EGBHEG_26430, EGBHEG_26450